EMBL GEMs Actinomyces cardiffensis F0333: Murein Biosynthesis
Organism: Actinomyces cardiffensis F0333
3 reactions and 4 genes.
The model file names no subsystems; reactions are grouped by the subsystem or pathway that their identifiers have in BiGG, VMH, KEGG or MetaCyc, so a group may be only a fragment of its pathway.

1. Murein D,D-carboxypeptidase (murein5p4p) (periplasm), EC 3.4.16.4
   H2O + Two linked disacharide pentapeptide and tetrapeptide murein units (uncrosslinked, middle of chain) -> D-Alanine + Two linked disacharide tetrapeptide murein units (uncrosslinked, middle of chain)  (periplasm)
   Genes: dacB [WP_005963390_1]

2. Murein polymerizing transglycosylase
   2 Undecaprenyl-diphospho-N-acetylmuramoyl-(N-acetylglucosamine)-L-ala-D-glu-meso-2,6-diaminopimeloyl-D-ala-D-ala [cytosol] -> 2 H+ [cytosol] + 2 Undecaprenyl diphosphate [cytosol] + Two linked disacharide pentapeptide murein units (uncrosslinked, middle of chain) [periplasm]
   Genes: FFA61_RS03210 [WP_005961676_1] or FFA61_RS08730 [WP_005962835_1]

3. Murein crosslinking transpeptidase 1A:(A2pm->D-ala) (periplasm)
   Two linked disacharide pentapeptide murein units (uncrosslinked, middle of chain) -> D-Alanine + Two disacharide linked murein units, pentapeptide crosslinked tetrapeptide (A2pm->D-ala) (middle of chain)  (periplasm)
   Genes: FFA61_RS08730 [WP_005962835_1] or FFA61_RS08595 [WP_005962914_1]

Genes: FFA61_RS08730, FFA61_RS08595, dacB, FFA61_RS03210